L-arginine biosynthesis I (via L-ornithine) in Ruminococcus sp.
Subsystem of Generated by homology with MetaCyc database (JunGeng/Microbiota-D3), a genome-scale metabolic model of Ruminococcus sp.. It holds 4 reactions and 6 genes.

1. carbamoyl phosphate synthase;carbamoyl-phosphate synthetase;carbamoyl phosphate synthetase;glutamine-dependent carbamoyl-phosphate synthase;carbamoyl-phosphate synthase (glutamine-hydrolysing), EC 6.3.5.5
   2 ATP + L-glutamine + hydrogencarbonate + H2O → 2 ADP + carbamoyl phosphate + L-glutamate + 2 H+ + phosphate  (system)
   Genes: YP_007783562.1 or YP_007785239.1 or YP_007785240.1

2. L-ornithine carbamoyltransferase;ornithine carbamoyltransferase, catabolic, EC 2.1.3.3
   carbamoyl phosphate + L-ornithine ⇌ L-citrulline + H+ + phosphate  (system)
   Genes: YP_007784552.1

3. arginosuccinate synthetase;argininosuccinate synthase, EC 6.3.4.5
   ATP + L-aspartate + L-citrulline → AMP + L-arginino-succinate + diphosphate + H+  (system)
   Genes: YP_007783804.1

4. argininosuccinate lyase;argininosuccinase, EC 4.3.2.1
   L-arginino-succinate ⇌ L-arginine + fumarate  (system)
   Genes: YP_007783515.1